Pseudomonas putida KT2440_GCF_000007565.2.seed (wupeng1998/PEAR): genome-scale metabolic model of Pseudomonas putida KT2440
File Pseudomonas putida KT2440_GCF_000007565.2.seed.xml in the GitHub repository wupeng1998/PEAR.
kbase_compartment_data_c0: {'pH': 7, 'potential': 0, 'compartmentIndex': '0'}
kbase_compartment_data_e0: {'pH': 7, 'potential': 0, 'compartmentIndex': '0'}

The model has 1519 reactions, 1341 metabolites and 1254 genes. Metabolites by compartment: cytosol 1215, extracellular 126.
The model file names no subsystems; reactions are grouped by the subsystem or pathway that their identifiers have in BiGG, VMH, KEGG or MetaCyc, so a group may be only a fragment of its pathway.

Subsystems (reactions, genes):
- Reactions with no subsystem: 347, 253
- Transport: 157, 256
- Exchange and demand reactions: 130, 0
- Purine metabolism: 72, 65
- Pyrimidine metabolism: 46, 36
- Porphyrin and chlorophyll metabolism: 41, 36
- Arginine and proline metabolism: 38, 76
- Fatty acid biosynthesis: 35, 21
- Glycine, serine and threonine metabolism: 29, 55
- Cysteine and methionine metabolism: 27, 29
- Valine, leucine and isoleucine degradation: 23, 23
- Phenylalanine, tyrosine and tryptophan biosynthesis: 21, 24
- Alanine, aspartate and glutamate metabolism: 19, 40
- Lipopolysaccharide biosynthesis: 18, 16
- Pentose phosphate pathway: 18, 19
- Glycolysis / Gluconeogenesis: 17, 38
- Pantothenate and CoA biosynthesis: 16, 12
- Histidine metabolism: 16, 26
- Phenylalanine metabolism: 16, 36
- Folate biosynthesis: 15, 14
- Nicotinate and nicotinamide metabolism: 15, 19
- Ubiquinone and other terpenoid-quinone biosynthesis: 15, 16
- Fatty acid elongation: 14, 12
- Glyoxylate and dicarboxylate metabolism: 14, 29
- Benzoate degradation: 13, 20
- Valine, leucine and isoleucine biosynthesis: 13, 10
- Lysine biosynthesis: 13, 14
- Citrate cycle (TCA cycle): 12, 17
- Fatty Acid Degradation: 12, 28
- Pyruvate metabolism: 11, 15
- Vitamin B6 metabolism: 11, 9
- Terpenoid backbone biosynthesis: 11, 6
- Riboflavin metabolism: 10, 9
- biotin biosynthesis I: 10, 10
- Lysine degradation: 9, 9
- Thiamine metabolism: 9, 8
- Amino sugar and nucleotide sugar metabolism: 9, 7
- Propanoate metabolism: 9, 14
- Fructose and mannose metabolism: 8, 9
- One carbon pool by folate: 8, 10
- Peptidoglycan biosynthesis: 7, 5
- superpathway of chorismate metabolism: 7, 5
- Biotin metabolism: 7, 5
- Glutathione metabolism: 6, 11
- Streptomycin biosynthesis: 6, 8
- Glycerophospholipid metabolism: 6, 5
- Starch and sucrose metabolism: 6, 4
- molybdenum cofactor biosynthesis: 6, 7
- Tryptophan metabolism: 5, 5
- Methane metabolism: 5, 4
- Ascorbate and aldarate metabolism: 5, 4
- Sulfur metabolism: 5, 12
- Pentose and glucuronate interconversions: 4, 5
- beta-Alanine metabolism: 4, 15
- Nitrogen metabolism: 4, 4
- Tyrosine metabolism: 4, 5
- Aminobenzoate degradation: 3, 7
- Carbon fixation in photosynthetic organisms: 3, 2
- D-Glutamine and D-glutamate metabolism: 3, 3
- adenosylcobalamin biosynthesis II (aerobic): 3, 3
- Synthesis and degradation of ketone bodies: 3, 4
- Glycerolipid metabolism: 3, 15
- cyanophycin metabolism: 3, 1
- 6-hydroxymethyl-dihydropterin diphosphate biosynthesis II (Methanocaldococcus): 3, 0
- glycerol-3-phosphate to cytochrome bo oxidase electron transfer: 2, 1
- Lipid A-core biosynthesis (E. coli K-12): 2, 2
- Inositol phosphate metabolism: 2, 1
- Phosphonate and phosphinate metabolism: 2, 2
- catechol degradation to beta-ketoadipate: 2, 2
- Lipoic acid metabolism: 2, 1
- Taurine and hypotaurine metabolism: 2, 3
- D-Alanine metabolism: 2, 4
- Butanoate metabolism: 2, 9
- aerobic respiration I (cytochrome c): 2, 9
- long-chain fatty acid activation: 2, 6
- bis(guanylyl molybdenum cofactor) biosynthesis: 2, 1
- superpathway of fatty acid biosynthesis II (plant): 2, 0
- Biosynthesis of siderophore group nonribosomal peptides: 1, 3
- superpathway of (Kdo)2-lipid A biosynthesis: 1, 2
- (aminomethyl)phosphonate degradation: 1, 1
- sporopollenin precursors biosynthesis: 1, 1
- Cyanoamino acid metabolism: 1, 2
- L-lysine biosynthesis I: 1, 1
- glycerol degradation I: 1, 1
- superpathway of phospholipid biosynthesis I (bacteria): 1, 1
- superoxide radicals degradation: 1, 2
- choline-O-sulfate degradation: 1, 1
- TCA cycle VII (acetate-producers): 1, 3
- Butirosin and neomycin biosynthesis: 1, 1
- Galactose metabolism: 1, 3
- Aminoacyl-tRNA biosynthesis: 1, 1
- Chloroalkane and chloroalkene degradation: 1, 1
- rubber biosynthesis: 1, 1
- glycerol degradation V: 1, 1
- formaldehyde oxidation II (glutathione-dependent): 1, 1
- heterolactic fermentation: 1, 1
- ATP biosynthesis: 1, 9
- Geraniol degradation: 1, 1
- L-carnitine degradation II: 1, 1
- superpathway of methylglyoxal degradation: 1, 1
- acetoin degradation: 1, 2
- Biosynthesis of unsaturated fatty acids: 1, 1
- enterobacterial common antigen biosynthesis: 1, 1
- L-carnitine degradation I: 1, 1
- Selenocompound metabolism: 1, 1
- Phenylpropanoid biosynthesis: 1, 1
- Carbon fixation pathways in prokaryotes: 1, 2
- ketogluconate metabolism: 1, 1
- Caprolactam degradation: 1, 1
- Styrene degradation: 1, 4
- superpathway of histidine, purine, and pyrimidine biosynthesis: 1, 1
- 9-decynoate biosynthesis: 1, 2
- superpathway of purine nucleotides de novo biosynthesis II: 1, 1
- pentose phosphate pathway (oxidative branch) I: 1, 3
- beta-alanine biosynthesis II: 1, 1
- thiamine diphosphate biosynthesis I (E. coli): 1, 1
- base-degraded thiamine salvage: 1, 2
- thiazole biosynthesis II (aerobic bacteria): 1, 1
- cytidylyl molybdenum cofactor biosynthesis: 1, 2
- prenylated FMNH2 biosynthesis: 1, 1
- biotin biosynthesis II: 1, 1
- guanylyl molybdenum cofactor biosynthesis: 1, 1
- pyruvate fermentation to acetate and lactate I: 1, 3
- arsenic detoxification (yeast): 1, 2
- methylerythritol phosphate pathway I: 1, 1
- lipoate biosynthesis and incorporation III (Bacillus): 1, 1
- pyoverdine I biosynthesis: 1, 1
- glycogen degradation I: 1, 1
- L-lysine degradation VII: 1, 0
- pyridoxal 5'-phosphate biosynthesis II: 1, 0
- fatty acid elongation -- saturated: 1, 0
- superpathway of pentose and pentitol degradation: 1, 0

Biomass reaction GramNegativeBiomass: 0.031 DNA + 0.563 Protein + 0.21 mRNA + 0.00280458 CoA + 0.00280458 ACP + 0.00280458 NAD + 0.00280458 NADP + 0.00280458 K+ + 0.00280458 Mg + 0.00280458 fe3 + 0.00280458 Ca2+ + 0.00280458 Cl- + 0.00280458 Co2+ + 0.00280458 Cu2+ + 0.00280458 FAD + 0.00280458 Fe2+ + 0.00280458 Mn2+ + 0.00280458 Sulfate + 0.00280458 Zn2+ + 0.00280458 Pyridoxal phosphate + 0.00280458 Riboflavin + 0.00280458 S-Adenosyl-L-methionine + 0.00280458 10-Formyltetrahydrofolate + 0.00280458 Tetrahydrofolate + 0.00280458 5-Methyltetrahydrofolate + 0.00280458 GSH + 0.00280458 Heme + 0.00280458 Siroheme + 0.00280458 Spermidine + 0.00280458 Putrescine + 0.00280458 TPP + 0.00280458 Ubiquinone-8 + 0.00280458 2-Demethylmenaquinone 8 + 0.00280458 Menaquinone 8 + 0.00280458 Calomide + 0.00280458 BIOT + 0.00280458 UDP-N-acetylglucosamine + 0.00280458 FMN + 0.0311018 Stearoylcardiolipin (B. subtilis) + 0.0311018 Phosphatidylglycerol dioctadecanoyl + 0.0311018 phosphatidylethanolamine dioctadecanoyl + 0.0250024 core oligosaccharide lipid A + 0.0250024 Bactoprenyl diphosphate + 0.0250024 Peptidoglycan polymer (n subunits) + 40 ATP + 40 H2O => 0.00280458 apo-ACP + 39.9972 Phosphate + 0.00280458 Dimethylbenzimidazole + 0.00280458 Cobinamide + 0.0250024 Peptidoglycan polymer (n-1 subunits) + 40 ADP + 40 H+ + Biomass